model_Cauris2020 (icakin/Candidas): Pantothenate and CoA biosynthesis
Organism: an organism or community that the file does not name
18 reactions and 20 genes.

reaction | equation | compartment | EC | gene rule | PMID
R00489__cyto: L-Aspartate => beta-Alanine + CO2 | C00049_L-Aspartate → C00099_beta-Alanine + C00011 | cytoplasmic | 4.1.1.15, 4.1.1.11 | CJI97_001719 or CJI97_001592 or CJI97_002919 or CJI97_002920 | -
R02473__cyto: ATP + (R)-Pantoate + beta-Alanine => AMP + Diphosphate + Pantothenate | C00002_ATP + C00522_(R)-Pantoate + C00099_beta-Alanine → C00020_AMP + C00864_Pantothenate + C00013_Diphosphate | cytoplasmic | 6.3.2.1 | CJI97_004163 | -
R03036__cyto: Dephospho-CoA + H2O <=> Pantetheine 4'-phosphate + AMP | C00882_Dephospho-CoA + C00001 ⇌ C01134_Pantetheine 4'-phosphate + C00020_AMP | cytoplasmic | 3.6.1.9 | CJI97_000671 or CJI97_000743 | -
R02971__cyto: ATP + Pantetheine <=> ADP + Pantetheine 4'-phosphate | C00831_Pantetheine + C00002_ATP ⇌ C00008_ADP + C01134_Pantetheine 4'-phosphate | cytoplasmic | 2.7.1.34, 2.7.1.33 | CJI97_004586 | -
R03018__cyto: ATP + Pantothenate <=> ADP + D-4'-Phosphopantothenate | C00002_ATP + C00864_Pantothenate ⇌ C00008_ADP + C03492_D-4'-Phosphopantothenate | cytoplasmic | 2.7.1.33 | CJI97_004586 | -
R04391__cyto: ATP + N-((R)-Pantothenoyl)-L-cysteine <=> ADP + (R)-4'-Phosphopantothenoyl-L-cysteine | C04079_N-((R)-Pantothenoyl)-L-cysteine + C00002_ATP ⇌ C04352_(R)-4'-Phosphopantothenoyl-L-cysteine + C00008_ADP | cytoplasmic | 2.7.1.33 | CJI97_004586 | -
R03269__cyto: (R)-4'-Phosphopantothenoyl-L-cysteine => Pantetheine 4'-phosphate + CO2 | C04352_(R)-4'-Phosphopantothenoyl-L-cysteine → C01134_Pantetheine 4'-phosphate + C00011 | cytoplasmic | 4.1.1.36 | CJI97_003563 or CJI97_002582 | -
R03035__cyto: ATP + Pantetheine 4'-phosphate => Diphosphate + Dephospho-CoA | C01134_Pantetheine 4'-phosphate + C00002_ATP → C00882_Dephospho-CoA + C00013_Diphosphate | cytoplasmic | 2.7.7.3 | CJI97_003873 | -
R00130__cyto: ATP + Dephospho-CoA => ADP + CoA | C00882_Dephospho-CoA + C00002_ATP → C00008_ADP + C00010_CoA | cytoplasmic | 2.7.1.24 | CJI97_003836 | -
R04231__cyto: CTP + D-4'-Phosphopantothenate + L-Cysteine => CMP + Diphosphate + (R)-4'-Phosphopantothenoyl-L-cysteine | C00097_L-Cysteine + C03492_D-4'-Phosphopantothenate + C00063_CTP → C04352_(R)-4'-Phosphopantothenoyl-L-cysteine + C00055_CMP + C00013_Diphosphate | cytoplasmic | 6.3.2.5 | CJI97_002289 | -
R02472__mito: (R)-Pantoate + NADP+ <=> 2-Dehydropantoate + NADPH + H+ | C00522_(R)-Pantoate + C00006_NADP+ ⇌ C00005_NADPH + C00080_H+ + C00966_2-Dehydropantoate | mitochondria | 1.1.1.169 | CJI97_003835 | -
R01214__mito: 2-Oxoglutarate + L-Valine <=> L-Glutamate + 3-Methyl-2-oxobutanoic acid | C00026_2-Oxoglutarate + C00183_L-Valine ⇌ C00025_L-Glutamate + C00141_3-Methyl-2-oxobutanoic acid | mitochondria | 2.6.1.6, 2.6.1.42 | CJI97_002228 or CJI97_001997 | -
R01214__cyto: 2-Oxoglutarate + L-Valine <=> L-Glutamate + 3-Methyl-2-oxobutanoic acid | C00183_L-Valine + C00026_2-Oxoglutarate ⇌ C00141_3-Methyl-2-oxobutanoic acid + C00025_L-Glutamate | cytoplasmic | 2.6.1.42, 2.6.1.6 | CJI97_001997 or CJI97_002228 | -
R01226__cyto: H2O + 5,10-Methylenetetrahydrofolate + 3-Methyl-2-oxobutanoic acid <=> Tetrahydrofolate + 2-Dehydropantoate | C00143_5,10-Methylenetetrahydrofolate + C00141_3-Methyl-2-oxobutanoic acid + C00001 ⇌ C00101_Tetrahydrofolate + C00966_2-Dehydropantoate | cytoplasmic | 2.1.2.11 | CJI97_002610 | -
R02472__cyto: (R)-Pantoate + NADP+ <=> 2-Dehydropantoate + NADPH + H+ | C00522_(R)-Pantoate + C00006_NADP+ ⇌ C00005_NADPH + C00966_2-Dehydropantoate + C00080_H+ | cytoplasmic | 1.1.1.169 | CJI97_003835 | -
R04439__cyto: NADPH + H+ + (S)-2-Acetolactate => NADP+ + (R)-2,3-Dihydroxy-3-methylbutanoate | C00005_NADPH + C00080_H+ + C06010_(S)-2-Acetolactate → C04272_(R)-2,3-Dihydroxy-3-methylbutanoate + C00006_NADP+ | cytoplasmic | 1.1.1.86 | CJI97_003514 | -
R04441__cyto: (R)-2,3-Dihydroxy-3-methylbutanoate => H2O + 3-Methyl-2-oxobutanoic acid | C04272_(R)-2,3-Dihydroxy-3-methylbutanoate → C00141_3-Methyl-2-oxobutanoic acid + C00001 | cytoplasmic | 4.2.1.9 | CJI97_000020 | -
R00226__cyto: 2 Pyruvate => CO2 + (S)-2-Acetolactate | 2 C00022_Pyruvate → C06010_(S)-2-Acetolactate + C00011 | cytoplasmic | 2.2.1.6 | CJI97_002682 | -